One subsystem of B_fragilis (behzadk/ParaGEM), a genome-scale metabolic model of an organism or community that the file does not name: 3 reactions and 3 genes.
The model file names no subsystems; reactions are grouped by the subsystem or pathway that their identifiers have in BiGG, VMH, KEGG or MetaCyc, so a group may be only a fragment of its pathway.

reaction | equation | compartment | EC | gene rule | PMID
DCMP deaminase | DCMP + H+ + H2O <=> DUMP + Ammonium | cytosol | 3.5.4.12 | CAH06625_1 | -
ITP:cytidine 5'-phosphotransferase | Cytidine + ITP => CMP + H+ + IDP | cytosol | 2.7.1.48 | CAH08730_1 | -
Uridine kinase (ITP:Uridine) | ITP + Uridine => H+ + IDP + UMP | cytosol | 2.7.1.48 | CAH08730_1 or CAH09826_1 | -

Genes: CAH06625_1, CAH08730_1, CAH09826_1

Subsystem: Pyrimidine metabolism